Organism: Mus musculus
Category: Metabolic
Propagated by homology from PW020464

Description
A triglyceride (TG, triacylglycerol, TAG, or triacylglyceride) is an ester derived from glycerol and three fatty acids. Triglycerides are the main constituents of body fat in humans and other animals, as well as vegetable fat. They are also present in the blood to enable the bidirectional transference of adipose fat and blood glucose from the liver, and are a major component of human skin oils (Wikipedia). De novo biosynthesis of triglycerides is also known as the phosphatidic acid pathway, and it is mainly associated with the liver and adipose tissue. All membrane-localized enzymes are coloured dark green in the image. First, dihydroxyacetone phosphate (or glycerone phosphate) from glycolysis is used by the cytosolic enzyme glycerol-3-phosphate dehydrogenase [NAD(+)] to synthesize sn-glycerol 3-phosphate. Second, the mitochondrial outer membrane enzyme glycerol-3-phosphate acyltransferase esterifies an acyl-group to the sn-1 position of sn-glycerol 3-phosphate to form 1-acyl-sn-glycerol 3-phosphate (lysophosphatidic acid or LPA). The next three steps are localized to the endoplasmic reticulum membrane. The enzyme 1-acyl-sn-glycerol-3-phosphate acyltransferase converts LPA into phosphatidic acid (1,2-diacyl-sn-glycerol 3-phosphate) by esterifying an acyl-group to the sn-2 position of the glycerol backbone. Next, magnesium-dependent phosphatidate phosphatase catalyzes the conversion of phosphatidic acid into diacylglycerol. Last, the enzyme diacylglycerol O-acyltransferase synthesizes triacylglycerol from diacylglycerol and a fatty acyl-CoA.

Reactions and transport
1. NADH + Dihydroxyacetone phosphate + Hydrogen Ion => NAD + Glycerol 3-phosphate; catalysed by Glycerol-3-phosphate dehydrogenase [NAD(+)], cytoplasmic (Gpd1)
2. Docosanoyl-CoA + Glycerol 3-phosphate => Coenzyme A + LPA(22:0/0:0); catalysed by Glycerol-3-phosphate acyltransferase 1, mitochondrial (Gpam)
3. Transport: LPA(22:0/0:0) [Mitochondrial Outer Membrane] => LPA(22:0/0:0) [Endoplasmic Reticulum Membrane]
4. Docosanoyl-CoA + LPA(22:0/0:0) => Coenzyme A + PA(22:0/22:0); catalysed by 1-acyl-sn-glycerol-3-phosphate acyltransferase beta (Agpat2)
5. PA(22:0/22:0) + Water => DG(22:0/22:0/0:0) + Phosphate; catalysed by Phosphatidate phosphatase LPIN1 (Lpin1)
6. Tetracosanoyl-CoA + DG(22:0/22:0/0:0) => Coenzyme A + TG(22:0/22:0/24:0); catalysed by Diacylglycerol O-acyltransferase 1 (Dgat1)

Linked pathways
Glycolysis via Dihydroxyacetone phosphate

Proteins
Diacylglycerol O-acyltransferase 1 (Dgat1, Q9Z2A7); Glycerol-3-phosphate acyltransferase 1, mitochondrial (Gpam, Q61586); Phosphatidate phosphatase LPIN1 (Lpin1, Q91ZP3); 1-acyl-sn-glycerol-3-phosphate acyltransferase beta (Agpat2, Q8K3K7); Glycerol-3-phosphate dehydrogenase [NAD(+)], cytoplasmic (Gpd1, P13707)

Metabolites
Coenzyme A; DG(22:0/22:0/0:0); Dihydroxyacetone phosphate; Docosanoyl-CoA; Glycerol 3-phosphate; Hydrogen Ion; LPA(22:0/0:0); NAD; NADH; PA(22:0/22:0); Phosphate; TG(22:0/22:0/24:0); Tetracosanoyl-CoA; Water

References
PMID 8944226

Pathway: De Novo Triacylglycerol Biosynthesis TG(22:0/22:0/24:0) (SMP0068246, PW069256)